EMBL GEMs Clostridium formicaceticum ATCC 27076: Threonine and Lysine Metabolism
Organism: Clostridium formicaceticum ATCC 27076
13 reactions and 18 genes.
The model file names no subsystems; reactions are grouped by the subsystem or pathway that their identifiers have in BiGG, VMH, KEGG or MetaCyc, so a group may be only a fragment of its pathway.

1. Aspartate kinase, EC 2.7.2.4
   L-Aspartate + ATP ⇌ 4-Phospho-L-aspartate + ADP  (cytosol)
   Genes: WP_070966130.1 or WP_070967169.1 or WP_070967593.1

2. Aspartate-semialdehyde dehydrogenase, EC 1.2.1.11
   L-Aspartate 4-semialdehyde + NADP+ + Phosphate ⇌ 4-Phospho-L-aspartate + H+ + NADPH  (cytosol)
   Genes: WP_070967582.1

3. Homoserine dehydrogenase (NADPH), EC 1.1.1.3
   L-Homoserine + NADP+ ⇌ L-Aspartate 4-semialdehyde + H+ + NADPH  (cytosol)
   Genes: WP_070964578.1

4. Dihydrodipicolinate synthase
   L-Aspartate 4-semialdehyde + Pyruvate → 2,3-Dihydrodipicolinate + H+ + 2 H2O  (cytosol)
   Genes: WP_070967584.1 or WP_070972155.1

5. Dihydrodipicolinate reductase (NADPH), EC 1.3.1.26
   2,3-Dihydrodipicolinate + H+ + NADPH → NADP+ + 2,3,4,5-Tetrahydrodipicolinate  (cytosol)
   Genes: WP_070967587.1

6. Tetrahydrodipicolinate succinylase, EC 2.3.1.117
   H2O + Succinyl-CoA + 2,3,4,5-Tetrahydrodipicolinate → CoA + N-Succinyl-2-L-amino-6-oxoheptanedioate  (cytosol)
   Genes: WP_070967771.1

7. Succinyldiaminopimelate transaminase, EC 2.6.1.17
   2-Oxoglutarate + N-Succinyl-LL-2,6-diaminoheptanedioate ⇌ L-Glutamate + N-Succinyl-2-L-amino-6-oxoheptanedioate  (cytosol)
   Genes: WP_070973101.1

8. Homoserine kinase, EC 2.7.1.39
   ATP + L-Homoserine → ADP + H+ + O-Phospho-L-homoserine  (cytosol)
   Genes: WP_070964576.1

9. Threonine synthase, EC 4.2.3.1
   H2O + O-Phospho-L-homoserine → Phosphate + L-Threonine  (cytosol)
   Genes: WP_070969487.1 or WP_070972862.1 or WP_070973451.1

10. Succinyl-diaminopimelate desuccinylase, EC 3.5.1.18
   H2O + N-Succinyl-LL-2,6-diaminoheptanedioate → LL-2,6-Diaminoheptanedioate + Succinate  (cytosol)
   Genes: WP_070968322.1

11. Diaminopimelate epimerase, EC 5.1.1.7
   LL-2,6-Diaminoheptanedioate ⇌ Meso-2,6-Diaminoheptanedioate  (cytosol)
   Genes: WP_081562067.1

12. Diaminopimelate decarboxylase, EC 4.1.1.20
   Meso-2,6-Diaminoheptanedioate + H+ → CO2 + L-Lysine  (cytosol)
   Genes: WP_081562204.1

13. Lysine decarboxylase, EC 4.1.1.18
   H+ + L-Lysine → 1,5-Diaminopentane + CO2  (cytosol)
   Genes: WP_070972780.1